maranas_iVS941_2.sbml3 (dengxiao01/model_contorl): Amino sugar and nucleotide sugar metabolism
Organism: Methanosarcina acetivorans C2A
3 reactions.
The model file names no subsystems; reactions are grouped by the subsystem or pathway that their identifiers have in BiGG, VMH, KEGG or MetaCyc, so a group may be only a fragment of its pathway.

1. mnxr146685c3, EC 1.1.1.-
   UDP-alpha-D-galacturonate + 2 NADH + 3 H(+) ⇌ UDP-alpha-D-galactose + 2 NAD(+) + H2O  (cytoplasm)

2. mnxr152791c3, EC 2.5.1.56, 4.1.3.19
   N-acetyl-D-mannosamine + phosphoenolpyruvate + H2O ⇌ N-acetylneuraminate + phosphate  (cytoplasm)

3. mnxr152785c3, EC 2.7.7.43
   CTP + N-acetylneuraminate ⇌ CMP-N-acetyl-beta-neuraminate + diphosphate  (cytoplasm)